Lactobacillus nagelii DSM 13675 (Tjmoutinho/Lactobacillus): Geraniol degradation
Organism: Liquorilactobacillus nagelii DSM 13675
4 reactions and 3 genes.
The model file names no subsystems; reactions are grouped by the subsystem or pathway that their identifiers have in BiGG, VMH, KEGG or MetaCyc, so a group may be only a fragment of its pathway.

- H2O + NAD + Geranial <=> NADH + 2 H+ + Geranic acid in the cytosol. rxn07875 (EC 1.2.1.-, 1.2.1.86), encoded by 1122150_._3_._peg_._1910.
- H2O + NAD + (R)-(+)-Citronellal <=> NADH + 2 H+ + Citronellate in the cytosol. rxn07876 (EC 1.2.1.-), encoded by 1122150_._3_._peg_._1910.
- H2O + NAD + (S)-(-)-Citronellal <=> NADH + 2 H+ + Citronellate in the cytosol. rxn07885 (EC 1.2.1.-), encoded by 1122150_._3_._peg_._1910.
- NAD + 3-Hydroxy-5-methylhex-4-enoyl-CoA <=> NADH + H+ + 5-Methyl-3-oxo-4-hexenoyl-CoA in the cytosol. 3-hydroxy-5-methylhex-4-enoyl-CoA:NAD+ oxidoreductase (EC 1.1.1.35), encoded by 1122150_._3_._peg_._591 or 1122150_._3_._peg_._592.